Pseudomonas_aeruginosa_RMI_SEED_model (liaochen1988/Source_code_for_Pseudomonas_Metabolomics_Paper): Valine, leucine and isoleucine biosynthesis
Organism: Pseudomonas aeruginosa
8 reactions and 7 genes.
The model file names no subsystems; reactions are grouped by the subsystem or pathway that their identifiers have in BiGG, VMH, KEGG or MetaCyc, so a group may be only a fragment of its pathway.

1. L-Valine:pyruvate aminotransferase, EC 2.6.1.66
   Pyruvate + L-Valine ⇌ L-Alanine + 3-Methyl-2-oxobutanoate  (cytosol_0)
   Genes: fig|287.6626.peg.5611

2. acetyl CoA 3 methyl 2 oxobutanoate C acetyltransferase thioester hydrolysing carboxymethyl forming, EC 2.3.3.13, 4.1.3.12
   H2O + Acetyl-CoA + 3-Methyl-2-oxobutanoate → CoA + H+ + 2-Isopropylmalate  (cytosol_0)
   Genes: fig|287.6626.peg.1256

3. 2-Isopropylmalate hydro-lyase, EC 4.2.1.33
   2-Isopropylmalate ⇌ H2O + 2-Isopropylmaleate  (cytosol_0)
   Genes: fig|287.6626.peg.2010 or (fig|287.6626.peg.2009 or fig|287.6626.peg.2524) or (fig|287.6626.peg.2010 and (fig|287.6626.peg.2524 or fig|287.6626.peg.2009))

4. 3-Isopropylmalate hydro-lyase, EC 4.2.1.33
   3-Isopropylmalate ⇌ H2O + 2-Isopropylmaleate  (cytosol_0)
   Genes: fig|287.6626.peg.2010 or (fig|287.6626.peg.2009 or fig|287.6626.peg.2524) or (fig|287.6626.peg.2010 and (fig|287.6626.peg.2524 or fig|287.6626.peg.2009))

5. 3-Isopropylmalate:NAD+ oxidoreductase, EC 1.1.1.85
   NAD + 3-Isopropylmalate ⇌ NADH + H+ + 2-isopropyl-3-oxosuccinate  (cytosol_0)
   Genes: fig|287.6626.peg.2012 or fig|287.6626.peg.2012

6. 2-Oxo-4-methyl-3-carboxypentanoate decarboxylation
   H+ + 2-isopropyl-3-oxosuccinate → CO2 + 4MOP  (cytosol_0)
   Genes: fig|287.6626.peg.2012

7. 2 3 Dihydroxy 3 methylpentanoate hydro lyase, EC 4.2.1.9
   2,3-Dihydroxy-3-methylvalerate → H2O + 3MOP  (cytosol_0)
   Genes: fig|287.6626.peg.376

8. 2R 3S 3 methylmalate NAD oxidoreductase, EC 1.1.1.85
   NADH + CO2 + 2-Oxobutyrate ⇌ NAD + D-erythro-3-Methylmalate  (cytosol_0)
   Genes: fig|287.6626.peg.2012